v4.1.2 (Halion1/dFBA-Y.lipo): Glycine, serine and threonine metabolism
Organism: Yarrowia lipolytica
42 reactions and 33 genes.

1. 4-hydroxy-L-threonine synthase, EC 4.2.3.1
   H2O + 4-(phosphonooxy)-L-threonine => phosphate + 4-hydroxy-L-threonine  (cytoplasm)
   Genes: YALI0F23221g
   Evidence: PMID 8082795
   Note: Reaction included due to bidirectional BLAST with S. cerevisiae gene, added by getModelFromHomology

2. aspartate kinase, EC 2.7.2.4
   ATP + L-aspartate => 4-phospho-L-aspartate + ADP  (cytoplasm)
   Genes: YALI0D11704g
   Evidence: PMID 9315655
   Note: Reaction included due to orthology and bidirectional BLAST with S. cerevisiae gene, added by getModelFromHomology

3. aspartate-semialdehyde dehydrogenase, EC 1.2.1.11
   4-phospho-L-aspartate + H+ + NADPH => L-aspartate 4-semialdehyde + NADP(+) + phosphate  (cytoplasm)
   Genes: YALI0D13596g
   Evidence: PMID 2570346
   Note: Reaction included due to orthology and bidirectional BLAST with S. cerevisiae gene, added by getModelFromHomology

4. homoserine dehydrogenase (NADH), EC 1.1.1.3
   H+ + L-aspartate 4-semialdehyde + NADH => L-homoserine + NAD  (cytoplasm)
   Genes: YALI0D01089g
   Evidence: PMID 8500624, 11341914
   Note: Reaction included due to orthology and bidirectional BLAST with S. cerevisiae gene, added by getModelFromHomology

5. homoserine kinase, EC 2.7.1.39
   ATP + L-homoserine => ADP + H+ + O-phospho-L-homoserine  (cytoplasm)
   Genes: YALI0F13453g
   Evidence: PMID 8973190
   Note: Reaction included due to orthology and bidirectional BLAST with S. cerevisiae gene, added by getModelFromHomology

6. threonine synthase, EC 4.2.3.1
   H2O + O-phospho-L-homoserine => L-threonine + phosphate  (cytoplasm)
   Genes: YALI0F23221g
   Evidence: PMID 8082795
   Note: Reaction included due to bidirectional BLAST with S. cerevisiae gene, added by getModelFromHomology

7. L-threonine deaminase, EC 4.3.1.17, 4.3.1.19
   L-threonine => 2-oxobutanoate + ammonium  (cytoplasm)
   Genes: YALI0E10307g
   Evidence: PMID 1628804
   Note: Reaction included due to bidirectional BLAST with S. cerevisiae gene, added by getModelFromHomology

8. threonine aldolase, EC 4.1.2.48
   L-threonine => acetaldehyde + L-glycine  (cytoplasm)
   Genes: YALI0A21417g
   Evidence: PMID 9151955
   Note: Reaction included due to orthology and bidirectional BLAST with S. cerevisiae gene, added by getModelFromHomology

9. glycine hydroxymethyltransferase, EC 2.1.2.1
   L-serine + THF <=> 5,10-methylenetetrahydrofolate + H2O + L-glycine  (cytoplasm)
   Genes: YALI0D22484g or YALI0E16346g
   Evidence: PMID 8852837

10. L-Serine:glyoxylate aminotransferase, EC 2.6.1.45
   glyoxylate + L-serine <=> L-glycine + hydroxypyruvate  (cytoplasm)
   Genes: YALI0E16643g
   Note: Reaction included from KEGG

11. L-Serine:pyruvate aminotransferase, EC 2.6.1.51
   L-serine + pyruvate <=> L-alanine + hydroxypyruvate  (cytoplasm)
   Genes: YALI0E16643g
   Note: Reaction included from KEGG

12. alanine glyoxylate aminotransferase, EC 2.6.1.44
   glyoxylate + L-alanine => L-glycine + pyruvate  (cytoplasm)
   Genes: YALI0E16643g
   Note: Reaction included due to bidirectional BLAST with S. cerevisiae gene, added by getModelFromHomology

13. homoserine dehydrogenase (NADP), EC 1.1.1.3
   H+ + L-aspartate 4-semialdehyde + NADPH => L-homoserine + NADP(+)  (cytoplasm)
   Genes: YALI0D01089g
   Evidence: PMID 8500624
   Note: Reaction included due to orthology and bidirectional BLAST with S. cerevisiae gene, added by getModelFromHomology

14. L-allo-threonine dehydrogenase, EC 1.1.1.381
   L-allothreonine + NADP(+) <=> H+ + L-2-amino-3-oxobutanoate + NADPH  (cytoplasm)
   Genes: YALI0C07414g
   Evidence: PMID 12535615
   Note: Reaction included due to orthology and bidirectional BLAST with S. cerevisiae gene, added by getModelFromHomology

15. L-serine dehydrogenase, EC 1.1.1.381
   L-serine + NADP(+) => H+ + L-alpha-formylglycine + NADPH  (cytoplasm)
   Genes: YALI0C07414g
   Evidence: PMID 12535615
   Note: Reaction included due to orthology and bidirectional BLAST with S. cerevisiae gene, added by getModelFromHomology

16. diphosphoglyceromutase, EC 5.4.2.11
   1,3-bisphospho-D-glycerate <=> 2,3-bisphospho-D-glyceric acid + H+  (cytoplasm)
   Genes: YALI0B02728g
   Evidence: PMID 6313356
   Note: Reaction included due to orthology and bidirectional BLAST with S. cerevisiae gene, added by getModelFromHomology

17. glycine hydroxymethyltransferase, EC 2.1.2.1
   L-serine + THF <=> 5,10-methylenetetrahydrofolate + H2O + L-glycine  (mitochondrion)
   Genes: YALI0D22484g or YALI0E16346g
   Evidence: PMID 22672422, 8852837

18. 5-aminolevulinate synthase, EC 2.3.1.37
   H+ + L-glycine + succinyl-CoA => 5-aminolevulinate + carbon dioxide + coenzyme A  (mitochondrion)
   Genes: YALI0C06083g
   Note: Reaction included due to orthology and bidirectional BLAST with S. cerevisiae gene, added by getModelFromHomology

19. glycine cleavage system, EC 1.4.4.2, 1.8.1.4, 2.1.2.10
   L-glycine + NAD + THF => 5,10-methylenetetrahydrofolate + ammonium + carbon dioxide + NADH  (mitochondrion)
   Genes: YALI0E00242g and YALI0F02849g and YALI0D20768g and YALI0A09856g
   Note: Reaction included due to orthology and bidirectional BLAST with S. cerevisiae gene, added by getModelFromHomology, manual curated grRules

20. glycine-cleavage complex (lipoamide), EC 1.4.4.2, 1.8.1.4, 2.1.2.10
   H+ + L-glycine + lipoamide => carbon dioxide + S(8)-aminomethyldihydrolipoamide  (mitochondrion)
   Genes: YALI0E00242g and YALI0F02849g and YALI0D20768g and YALI0A09856g
   Note: Reaction included due to orthology and bidirectional BLAST with S. cerevisiae gene, added by getModelFromHomology, manual curated grRules

21. glycine-cleavage system (lipoamide), EC 1.4.4.2, 1.8.1.4, 2.1.2.10
   S(8)-aminomethyldihydrolipoamide + THF => 5,10-methylenetetrahydrofolate + ammonium + dihydrolipoamide  (mitochondrion)
   Genes: YALI0E00242g and YALI0F02849g and YALI0D20768g and YALI0A09856g
   Note: Reaction included due to orthology and bidirectional BLAST with S. cerevisiae gene, added by getModelFromHomology, manual curated grRules

22. glycine-cleavage complex (lipoamide), EC 1.2.4.2, 1.4.4.2, 1.8.1.4, 2.1.2.10, 2.3.1.61
   dihydrolipoamide + NAD => H+ + lipoamide + NADH  (mitochondrion)
   Genes: YALI0E00242g and YALI0F02849g and YALI0D20768g and YALI0A09856g
   Note: Reaction included due to orthology and bidirectional BLAST with S. cerevisiae gene, added by getModelFromHomology, manual curated grRules

23. oxoglutarate dehydrogenase (lipoamide), EC 1.2.4.2, 1.8.1.4, 2.3.1.61
   2-oxoglutarate + H+ + lipoamide => carbon dioxide + S(8)-succinyldihydrolipoamide  (mitochondrion)
   Genes: YALI0E16929g and YALI0D20768g and YALI0E33517g
   Evidence: PMID 10224250
   Note: Reaction included due to bidirectional BLAST with S. cerevisiae gene, added by getModelFromHomology

24. oxoglutarate dehydrogenase (dihydrolipoamide S-succinyltransferase), EC 1.2.4.2, 1.8.1.4, 2.3.1.61
   coenzyme A + S(8)-succinyldihydrolipoamide => dihydrolipoamide + succinyl-CoA  (mitochondrion)
   Genes: YALI0E16929g and YALI0D20768g and YALI0E33517g
   Evidence: PMID 2178788
   Note: Reaction included due to bidirectional BLAST with S. cerevisiae gene, added by getModelFromHomology

25. glycine-cleavage complex (lipoylprotein), EC 1.4.4.2, 1.8.1.4, 2.1.2.10
   H+ + L-glycine + lipoylprotein => carbon dioxide + S(8)-aminomethyldihydrolipoylprotein  (mitochondrion)
   Genes: YALI0E00242g and YALI0F02849g and YALI0D20768g and YALI0A09856g
   Note: Reaction included due to orthology and bidirectional BLAST with S. cerevisiae gene, added by getModelFromHomology, manual curated grRules

26. glycine-cleavage complex (lipoylprotein), EC 1.4.4.2, 1.8.1.4, 2.1.2.10
   S(8)-aminomethyldihydrolipoylprotein + THF => 5,10-methylenetetrahydrofolate + ammonium + dihydrolipoylprotein  (mitochondrion)
   Genes: YALI0E00242g and YALI0F02849g and YALI0D20768g and YALI0A09856g
   Note: Reaction included due to orthology and bidirectional BLAST with S. cerevisiae gene, added by getModelFromHomology, manual curated grRules

27. glycine-cleavage complex (lipoylprotein), EC 1.4.4.2, 1.8.1.4, 2.1.2.10
   dihydrolipoylprotein + NAD => H+ + lipoylprotein + NADH  (mitochondrion)
   Genes: YALI0E00242g and YALI0F02849g and YALI0D20768g and YALI0A09856g
   Note: Reaction included due to orthology and bidirectional BLAST with S. cerevisiae gene, added by getModelFromHomology, manual curated grRules

28. L-allo-threonine aldolase, EC 4.1.2.48
   L-allothreonine => acetaldehyde + L-glycine  (cytoplasm)
   Genes: YALI0A21417g
   Evidence: PMID 9151955
   Note: Reaction included due to orthology and bidirectional BLAST with S. cerevisiae gene, added by getModelFromHomology

29. L-threonine deaminase, EC 4.3.1.19
   L-threonine => 2-oxobutanoate + ammonium  (mitochondrion)
   Genes: YALI0D02497g
   Evidence: PMID 3289762
   Note: Reaction included due to orthology and bidirectional BLAST with S. cerevisiae gene, added by getModelFromHomology

30. phosphoglycerate dehydrogenase, EC 1.1.1.399, 1.1.1.95
   3-phosphoglycerate + NAD => 3-phospho-hydroxypyruvate + H+ + NADH  (cytoplasm)
   Genes: YALI0F09966g
   Evidence: PMID 12525494
   Note: Reaction included due to orthology and bidirectional BLAST with S. cerevisiae gene, added by getModelFromHomology

31. phosphoserine transaminase, EC 2.6.1.52
   3-phospho-hydroxypyruvate + L-glutamate => 2-oxoglutarate + 3-phospho-serine  (cytoplasm)
   Genes: YALI0F06468g
   Evidence: PMID 8017107
   Note: Reaction included due to orthology and bidirectional BLAST with S. cerevisiae gene, added by getModelFromHomology

32. phosphoserine phosphatase (L-serine), EC 3.1.3.3
   3-phospho-serine + H2O => L-serine + phosphate  (cytoplasm)
   Genes: YALI0B20438g
   Evidence: PMID 1326413
   Note: Reaction included due to orthology and bidirectional BLAST with S. cerevisiae gene, added by getModelFromHomology

33. cystathionine beta-synthase, EC 4.2.1.22
   L-homocysteine + L-serine => H2O + L-cystathionine  (cytoplasm)
   Genes: YALI0E09108g
   Evidence: PMID 10766767
   Note: Reaction included due to orthology and bidirectional BLAST with S. cerevisiae gene, added by getModelFromHomology

34. cystathionine g-lyase, EC 4.4.1.1
   H2O + L-cystathionine => 2-oxobutanoate + ammonium + L-cysteine  (cytoplasm)
   Genes: YALI0D00605g or YALI0F05874g
   Evidence: PMID 1577698

35. O-succinylhomoserine lyase (L-cysteine), EC 4.4.1.1
   L-cysteine + O-succinyl-L-homoserine <=> H+ + L-cystathionine + succinate  (cytoplasm)
   Genes: YALI0D00605g or YALI0F05874g
   Evidence: PMID 8511969

36. L-serine deaminase, EC 4.3.1.17, 4.3.1.19
   L-serine => ammonium + pyruvate  (cytoplasm)
   Genes: YALI0E10307g
   Evidence: PMID 2194168
   Note: Reaction included due to bidirectional BLAST with S. cerevisiae gene, added by getModelFromHomology

37. tryptophan synthase (indoleglycerol phosphate), EC 4.2.1.20
   1-C-(indol-3-yl)glycerol 3-phosphate + L-serine => glyceraldehyde 3-phosphate + H2O + L-tryptophan  (cytoplasm)
   Genes: YALI0F24893g
   Evidence: PMID 6342605
   Note: Reaction included due to orthology and bidirectional BLAST with S. cerevisiae gene, added by getModelFromHomology

38. serine racemase, EC 5.1.1.18
   L-serine <=> D-serine  (cytoplasm)
   Genes: YALI0B19360g
   Note: Reaction included from KEGG

39. phosphoglycerate mutase, EC 5.4.2.11
   3-phosphoglycerate <=> 2-phospho-D-glyceric acid  (cytoplasm)
   Genes: YALI0B02728g
   Evidence: PMID 3033435
   Note: Reaction included due to orthology and bidirectional BLAST with S. cerevisiae gene, added by getModelFromHomology

40. pyruvate dehydrogenase, EC 1.2.4.1, 1.8.1.4, 2.3.1.12
   coenzyme A + NAD + pyruvate => acetyl-CoA + carbon dioxide + NADH  (mitochondrion)
   Genes: YALI0E27005g and YALI0F20702g and YALI0D20768g and YALI0B09845g and YALI0D23683g
   Evidence: PMID 8433986
   Note: Reaction included due to orthology and bidirectional BLAST with S. cerevisiae gene, added by getModelFromHomology, manual curated grRules

41. tetrahydrofolate aminomethyltransferase, EC 1.4.4.2, 1.8.1.4, 2.1.2.10
   5,10-methenyl-THF + H2O => 5-formyltetrahydrofolic acid + H+  (mitochondrion)
   Genes: YALI0E00242g and YALI0F02849g and YALI0D20768g and YALI0A09856g
   Note: Reaction included due to orthology and bidirectional BLAST with S. cerevisiae gene, added by getModelFromHomology, manual curated grRules

42. sedoheptulose bisphosphatase, EC 3.1.3.37
   sedoheptulose 1,7-bisphosphate => phosphate + sedoheptulose 7-phosphate  (cytoplasm)
   Genes: YALI0D09229g
   Evidence: PMID 21663798, 22672422
   Note: Reaction included due to orthology and bidirectional BLAST with S. cerevisiae gene, added by getModelFromHomology